Lactobacillus equi DPC 6820 (Tjmoutinho/Lactobacillus): genome-scale metabolic model of Ligilactobacillus equi DPC 6820
File 1392007.3.xml in the GitHub repository Tjmoutinho/Lactobacillus.

The model has 965 reactions, 1040 metabolites and 452 genes. Metabolites by compartment: cytosol 955, extracellular 85.
The model file names no subsystems; reactions are grouped by the subsystem or pathway that their identifiers have in BiGG, VMH, KEGG or MetaCyc, so a group may be only a fragment of its pathway.

Subsystems (reactions, genes):
- Reactions with no subsystem: 264, 181
- Transport: 87, 59
- Exchange and demand reactions: 86, 0
- Purine metabolism: 45, 36
- Pyrimidine metabolism: 39, 33
- Porphyrin and chlorophyll metabolism: 24, 2
- Glycolysis / Gluconeogenesis: 20, 23
- Galactose metabolism: 18, 13
- Fatty acid biosynthesis: 18, 5
- Arginine and proline metabolism: 15, 11
- Glycine, serine and threonine metabolism: 15, 17
- Cysteine and methionine metabolism: 14, 12
- Amino sugar and nucleotide sugar metabolism: 13, 14
- Pentose phosphate pathway: 13, 15
- Pantothenate and CoA biosynthesis: 11, 6
- One carbon pool by folate: 10, 6
- Terpenoid backbone biosynthesis: 9, 8
- Glycerophospholipid metabolism: 8, 6
- Pentose and glucuronate interconversions: 8, 12
- Fructose and mannose metabolism: 8, 9
- Alanine, aspartate and glutamate metabolism: 8, 11
- Folate biosynthesis: 8, 3
- Nicotinate and nicotinamide metabolism: 8, 7
- Peptidoglycan biosynthesis: 7, 5
- Streptomycin biosynthesis: 7, 14
- Lysine biosynthesis: 7, 4
- Vitamin B6 metabolism: 7, 5
- Naphthalene degradation: 7, 4
- Thiamine metabolism: 7, 8
- Ubiquinone and other terpenoid-quinone biosynthesis: 7, 5
- Propanoate metabolism: 6, 8
- Primary bile acid biosynthesis: 6, 2
- Anthocyanin biosynthesis: 6, 1
- Starch and sucrose metabolism: 6, 6
- Pyruvate metabolism: 6, 7
- Glutathione metabolism: 5, 5
- Sphingolipid metabolism: 4, 4
- Atrazine degradation: 4, 3
- Steroid biosynthesis: 4, 1
- Retinol metabolism: 4, 4
- Glyoxylate and dicarboxylate metabolism: 4, 3
- Histidine metabolism: 4, 4
- Glycerolipid metabolism: 4, 7
- Methane metabolism: 3, 5
- Geraniol degradation: 3, 1
- Valine, leucine and isoleucine degradation: 3, 1
- D-Alanine metabolism: 3, 3
- Phenylalanine, tyrosine and tryptophan biosynthesis: 3, 3
- Drug metabolism - cytochrome P450: 3, 3
- D-Glutamine and D-glutamate metabolism: 3, 3
- Limonene and pinene degradation: 2, 1
- glycerol-3-phosphate to cytochrome bo oxidase electron transfer: 2, 1
- beta-Alanine metabolism: 2, 2
- Ascorbate and aldarate metabolism: 2, 4
- Taurine and hypotaurine metabolism: 2, 4
- Inositol phosphate metabolism: 2, 1
- Phenylalanine metabolism: 2, 2
- Riboflavin metabolism: 2, 1
- Carbon fixation in photosynthetic organisms: 2, 3
- Arachidonic acid metabolism: 2, 1
- Ether lipid metabolism: 2, 1
- superpathway of chorismate metabolism: 2, 1
- Polycyclic aromatic hydrocarbon degradation: 2, 1
- Lysine degradation: 2, 1
- Chloroalkane and chloroalkene degradation: 2, 3
- Fatty Acid Degradation: 2, 3
- Tryptophan metabolism: 2, 1
- Carotenoid biosynthesis: 2, 2
- Glycosphingolipid biosynthesis - ganglio series: 2, 2
- Drug metabolism - other enzymes: 2, 2
- S-adenosyl-L-methionine cycle I: 1, 1
- homospermidine biosynthesis: 1, 1
- (aminomethyl)phosphonate degradation: 1, 1
- Tropane, piperidine and pyridine alkaloid biosynthesis: 1, 1
- Phosphonate and phosphinate metabolism: 1, 1
- 2-deoxy-D-glucose 6-phosphate degradation: 1, 1
- pyruvate fermentation to opines: 1, 1
- L-proline biosynthesis II (from arginine): 1, 1
- poly(ribitol phosphate) wall teichoic acid biosynthesis I (B. subtilis): 1, 1
- fructan biosynthesis: 1, 1
- glycerol degradation I: 1, 3
- citrate lyase activation: 1, 1
- Clavulanic acid biosynthesis: 1, 2
- Synthesis and degradation of ketone bodies: 1, 1
- Lipoic acid metabolism: 1, 1
- succinoglycan biosynthesis: 1, 3
- Flavone and flavonol biosynthesis: 1, 1
- Butanoate metabolism: 1, 2
- rubber biosynthesis: 1, 1
- Nitrogen metabolism: 1, 1
- sophoraflavanone G biosynthesis: 1, 1
- galactitol degradation: 1, 1
- heterolactic fermentation: 1, 1
- ATP biosynthesis: 1, 4
- Citrate cycle (TCA cycle): 1, 1
- Lipopolysaccharide biosynthesis: 1, 1
- superpathway of methylglyoxal degradation: 1, 3
- lactose degradation II: 1, 1
- Cyanoamino acid metabolism: 1, 1
- Metabolism of xenobiotics by cytochrome P450: 1, 3
- Benzoate degradation: 1, 1
- L-methionine salvage from L-homocysteine: 1, 1
- L-lysine biosynthesis V: 1, 1
- C5-Branched dibasic acid metabolism: 1, 1
- Tyrosine metabolism: 1, 3
- sedoheptulose bisphosphate bypass: 1, 3
- pentose phosphate pathway (oxidative branch) I: 1, 1
- Caprolactam degradation: 1, 1
- 2'-deoxymugineic acid phytosiderophore biosynthesis: 1, 2
- enterobacterial common antigen biosynthesis: 1, 0
- superpathway of ergosterol biosynthesis I: 1, 0
- L-leucine degradation I: 1, 0
- L-isoleucine degradation I: 1, 0

Biomass reaction GramPositiveBiomass auto biomass: 41.2914 ATP + 0.00793966 NAD + 0.00793966 NADP + 0.00793966 CoA + 0.00793966 FAD + 0.00793966 Pyridoxal phosphate + 0.00793966 S-Adenosyl-L-methionine + 0.261005 L-Glutamate + 0.00793966 Heme + 0.00793966 Mn2+ + 0.409331 Glycine + 0.00793966 Zn2+ + 0.267561 L-Alanine + 0.0424026 GTP + 0.323695 L-Lysine + 0.148326 L-Aspartate + 0.00793966 GSH + 0.00793966 Sulfate + 0.193398 L-Arginine + 0.0261242 CTP + 0.261005 L-Glutamine + 0.216753 L-Serine + 0.00793966 TPP + 0.00793966 Cu2+ + 0.113498 L-Methionine + 0.0282247 UTP + 0.00793966 Ca2+ + 0.0544956 L-Tryptophan + 0.176189 L-Phenylalanine + 41.257 H+ + 0.11104 L-Tyrosine + 0.056954 L-Cysteine + 0.00793966 Tetrahydrofolate + 0.00793966 Cl- + 0.34746 L-Leucine + 0.0163408 dATP + 0.00793966 Putrescine + 0.0819482 L-Histidine + 0.161028 L-Proline + 0.148326 L-Asparagine + 0.00793966 Co2+ + 0.307716 L-Valine + 0.186842 L-Threonine + 0.00793966 Calomide + 0.00793966 10-Formyltetrahydrofolate + 0.00793966 K+ + 0.00793966 Riboflavin + 0.0105355 dGTP + 0.00793966 Mg + 0.00793966 Spermidine + 0.270429 L-Isoleucine + 0.00793966 5-Methyltetrahydrofolate + 0.0105355 dCTP + 0.0163408 TTP + 0.00793966 Siroheme + 0.00180606 Bactoprenyl diphosphate + 0.00793966 Fe2+ + 0.00793966 fe3 + 0.00180606 tcam + 0.00793966 ACP + 0.00793966 2-Demethylmenaquinone 8 + 0.00793966 Menaquinone 8 + 0.00858713 phosphatidylethanolamine dioctadecanoyl + 0.00858713 Phosphatidylglycerol dioctadecanoyl + 0.00793966 Ubiquinone-8 + 0.00180606 Peptidoglycan polymer (n subunits) + 0.00180606 glycerol teichoic acid (n=45), linked, unsubstituted + 0.00180606 glycerol teichoic acid (n=45), linked, D-ala substituted + 0.00180606 glycerol teichoic acid (n=45), linked, glucose substituted + 0.00858713 Diisoheptadecanoylphosphatidylethanolamine + 0.00858713 Dianteisoheptadecanoylphosphatidylethanolamine + 0.00858713 Diisoheptadecanoylphosphatidylglycerol + 0.00858713 Dianteisoheptadecanoylphosphatidylglycerol + 0.00180606 Stearoyllipoteichoic acid (n=24), linked, unsubstituted + 0.00180606 Isoheptadecanoyllipoteichoic acid (n=24), linked, unsubstituted + 0.00180606 Anteisoheptadecanoyllipoteichoic acid (n=24), linked, unsubstituted + 0.00180606 Stearoyllipoteichoic acid (n=24), linked, glucose substituted + 0.00180606 Isoheptadecanoyllipoteichoic acid (n=24), linked, glucose substituted + 0.00180606 Anteisoheptadecanoyllipoteichoic acid (n=24), linked, glucose substituted + 0.00180606 Stearoyllipoteichoic acid (n=24), linked, N-acetyl-D-glucosamine + 0.00180606 Isoheptadecanoyllipoteichoic acid (n=24), linked, N-acetyl-D-glucosamine + 0.00180606 Anteisoheptadecanoyllipoteichoic acid (n=24), linked, N-acetyl-D-glucosamine + 0.00180606 Stearoyllipoteichoic acid (n=24), linked, D-alanine substituted + 0.00180606 Isoheptadecanoyllipoteichoic acid (n=24), linked, D-alanine substituted + 0.00180606 Anteisoheptadecanoyllipoteichoic acid (n=24), linked, D-alanine substituted + 0.00858713 Stearoylcardiolipin (B. subtilis) + 0.00858713 Isoheptadecanoylcardiolipin (B. subtilis) + 0.00858713 Anteisoheptadecanoylcardiolipin (B. subtilis) + Protein biosynthesis + DNA replication + RNA transcription => 45.354 H2O + 41.257 ADP + 41.2491 Phosphate + 0.184899 PPi + 0.00793966 Dimethylbenzimidazole + 0.00793966 Cobinamide + Biomass + 0.00793966 apo-ACP + 0.00722423 Peptidoglycan polymer (n-1 subunits)